Lysine metabolism in an organism or community that the file does not name
Subsystem of SRR9220524.asm1 (Gibbons-Lab/2021_microbiome_course_data), a genome-scale metabolic model of an organism or community that the file does not name. It holds 8 reactions and 3 genes.
The model file names no subsystems; reactions are grouped by the subsystem or pathway that their identifiers have in BiGG, VMH, KEGG or MetaCyc, so a group may be only a fragment of its pathway.

1. L-aminoadipate-semialdehyde dehydrogenase (NADH) (AASAD3), EC 1.2.1.31
   L 2 Aminoadipate 6 semialdehyde + H2O + NAD+ => L 2 Aminoadipate + 2 H+ + NADH  (cytosol)
   Rhea 12308, 12309; KEGG R03102; MetaNetX MNXR95158

2. 2 aminoadipate transaminase (AATA), EC 2.6.1.39
   2 Oxoadipate + L-Glutamate <=> L 2 Aminoadipate + 2-Oxoglutarate  (cytosol)
   Genes: k141_64_4
   Rhea 12601, 12602; KEGG R01939; MetaNetX MNXR95160

3. 5-aminopentanoate:2-oxoglutarate aminotransferase (APTNAT), EC 2.6.1.48
   5-Aminopentanoate + 2-Oxoglutarate <=> L-Glutamate + 5-Oxopentanoate  (cytosol)
   Rhea 10212, 10213; KEGG R02274; MetaNetX MNXR95904

4. Glutarate-semialdehyde:NAD+ oxidoreductase (OXPTNDH), EC 1.2.1.20
   H2O + NAD+ + 5-Oxopentanoate <=> Glutarate + 2 H+ + NADH  (cytosol)
   Genes: k141_18_19
   Rhea 12064, 12065; KEGG R02401; MetaNetX MNXR102248

5. Glutaryl-CoA synthetase (GLCOAS), EC 6.2.1.6
   ATP + CoA + Glutarate => ADP + Glutaryl-CoA mitochondria + Phosphate  (cytosol)
   Rhea 14169, 14170; KEGG R02402; MetaNetX MNXR100212

6. Glutaryl CoAdihydrolipoamide S succinyltransferase (GLCOASYNT), EC 2.3.1.61
   S-Glutaryldihydrolipoamide + CoA <=> Dihydrolipoamide + Glutaryl-CoA mitochondria  (cytosol)
   Genes: k141_64_49
   MetaNetX MNXR100213

7. Glutaryl-CoA dehydrogenase (citosol) (GLUTCOADHc), EC 1.3.8.6, 1.3.99.7
   FAD + Glutaryl-CoA mitochondria + H+ => Crotonoyl-CoA + CO2 + FADH2  (cytosol)
   Rhea 13389, 13390; KEGG R02487; MetaNetX MNXR100293

8. 2 Oxoadipatelipoamde 2 oxidoreductase decarboxylating and acceptor succinylating (OXOADLR), EC 1.2.4.2
   2 Oxoadipate + H+ + Lipoamide => S-Glutaryldihydrolipoamide + CO2  (cytosol)
   Genes: k141_64_49
   MetaNetX MNXR102246

Genes: k141_64_4, k141_64_49, k141_18_19